KBase model GCF_001655245.1: Tyrosine metabolism
Organism: Mycolicibacterium vaccae 95051
5 reactions and 4 genes.
The model file names no subsystems; reactions are grouped by the subsystem or pathway that their identifiers have in BiGG, VMH, KEGG or MetaCyc, so a group may be only a fragment of its pathway.

1. 3-Hydroxyphenylacetate,NADH:oxygen oxidoreductase (3-hydroxylating) (rxn02363_c0), EC 1.14.13.3, 1.14.14.9
   NADH + O2 + H+ + 3-Hydroxyphenylacetate → H2O + NAD + Homoprotocatechuate  (cytosol)
   Genes: MYVA_RS14325

2. Tyramine:oxygen oxidoreductase(deaminating)(flavin-containing) (rxn01715_c0), EC 1.4.3.21, 1.4.3.4, 1.4.3.6
   H2O + O2 + Tyramine → NH3 + H2O2 + 4-Hydroxyphenylacetaldehyde  (cytosol)
   Genes: MYVA_RS10410 and MYVA_RS16130

3. 4-hydroxyphenylacetate,NADH:oxygen oxidoreductase (3-hydroxylating) (rxn01945_c0), EC 1.14.13.3, 1.14.14.9
   NADH + O2 + H+ + 4-Hydroxyphenylacetate → H2O + NAD + Homoprotocatechuate  (cytosol)
   Genes: MYVA_RS14325

4. 5-Oxopent-3-ene-1,2,5-tricarboxylate carboxy-lyase (rxn03041_c0), EC 4.1.1.68
   H+ + 5-Carboxy-2-oxohept-3-enedioate → CO2 + 2-Hydroxyhepta-2,4-dienedioate  (cytosol)
   Genes: MYVA_RS09830

5. rxn02885 (rxn02885_c0), EC 5.3.2.M1, 5.3.3.-
   2-Hydroxyhepta-2,4-dienedioate → 2-Oxohept-3-enedioate  (cytosol)
   Genes: MYVA_RS09830